One subsystem of bin46.fa_assembly.RAST.mdl (vicru93/Community-scale-metabolic-modelling-in-AD), a genome-scale metabolic model of an organism or community that the file does not name: 3 reactions and 8 genes.
The model file names no subsystems; reactions are grouped by the subsystem or pathway that their identifiers have in BiGG, VMH, KEGG or MetaCyc, so a group may be only a fragment of its pathway.

- ATP + L-Alanine + UDP-MurNAc => ADP + Phosphate + H+ + UDP-N-acetylmuramoyl-L-alanine in the cytosol. UDP-N-acetylmuramate:L-alanine ligase (ADP-forming) (EC 6.3.2.8), encoded by bin46.fa_assembly.RAST.CDS.91 and bin46.fa_assembly.RAST.CDS.91_mRNA.
- ATP + D-Glutamate + UDP-N-acetylmuramoyl-L-alanine => ADP + Phosphate + H+ + UDP-N-acetylmuramoyl-L-alanyl-D-glutamate in the cytosol. UDP-N-acetylmuramoyl-L-alanine:D-glutamate ligase(ADP-forming) (EC 6.3.2.9), encoded by bin46.fa_assembly.RAST.CDS.87_mRNA and bin46.fa_assembly.RAST.CDS.87.
- L-Glutamate <=> D-Glutamate in the cytosol. glutamate racemase (EC 5.1.1.3), encoded by bin46.fa_assembly.RAST.CDS.328 and bin46.fa_assembly.RAST.CDS.328_mRNA and bin46.fa_assembly.RAST.CDS.1766 and bin46.fa_assembly.RAST.CDS.1766_mRNA.

Genes: bin46.fa_assembly.RAST.CDS.91, bin46.fa_assembly.RAST.CDS.91_mRNA, bin46.fa_assembly.RAST.CDS.87_mRNA, bin46.fa_assembly.RAST.CDS.87, bin46.fa_assembly.RAST.CDS.328, bin46.fa_assembly.RAST.CDS.328_mRNA, bin46.fa_assembly.RAST.CDS.1766, bin46.fa_assembly.RAST.CDS.1766_mRNA

Subsystem: D-Glutamine and D-glutamate metabolism